L-histidine biosynthesis in Lachnobacterium bovis NK4B19
Subsystem of Lachnobacterium_bovis_NK4B19_[LacbovNK4B19_FD]-draft (thh32/MiMiC2), a genome-scale metabolic model of Lachnobacterium bovis NK4B19. It holds 7 reactions and 5 genes.

1. L-Phenylalanine:2-oxoglutarate aminotransferase, EC 2.6.1.1, 2.6.1.57, 2.6.1.27
   2-Oxoglutarate + L-Phenylalanine <-> L-Glutamate + Phenylpyruvate  (cytosol)
   Genes: scaffold00013_30490_31647
   MetaNetX MNXR102631

2. L-Tyrosine:2-oxoglutarate aminotransferase, EC 2.6.1.1
   2-Oxoglutarate + L-Tyrosine <-> L-Glutamate + p-hydroxyphenylpyruvate  (cytosol)
   Genes: scaffold00013_30490_31647
   KEGG R00734; MetaNetX MNXR105000

3. Imidazole-glycerol-3-phosphate synthase, EC 4.3.2.10
   2 H+ + L-Glutamate + D-erythro-imidazol-glycerol-phosphate + AICAR <-> L-Glutamine + phosphoribulosylformimino-AICAR-phosphate  (cytosol)
   Genes: scaffold00001_49637_48879 and scaffold00001_50306_49704
   KEGG R04558; MetaNetX MNXR100811

4. L-Histidinol:NAD+ oxidoreductase, EC 1.1.1.23
   H2O + 2 NAD + L-Histidinol -> 3 H+ + 2 NADH + L-Histidine  (cytosol)
   Genes: scaffold00003_112539_113762
   KEGG R01158; MetaNetX MNXR100587

5. L-Histidinol:NAD+ oxidoreductase, EC 1.1.1.23
   NAD + L-Histidinol <-> H+ + NADH + L-Histidinal  (cytosol)
   Genes: scaffold00003_112539_113762
   KEGG R03012; MetaNetX MNXR107887

6. L-Histidinal:NAD+ oxidoreductase, EC 1.1.1.23
   H2O + NAD + L-Histidinal -> 2 H+ + NADH + L-Histidine  (cytosol)
   Genes: scaffold00003_112539_113762
   KEGG R01163; MetaNetX MNXR106847

7. D-erythro-1-(Imidazol-4-yl)glycerol 3-phosphate hydro-lyase, EC 4.2.1.19
   D-erythro-imidazol-glycerol-phosphate -> H2O + imidazole acetol-phosphate  (cytosol)
   Genes: scaffold00003_113790_114374
   KEGG R03457; MetaNetX MNXR100813

Genes: scaffold00013_30490_31647, scaffold00003_112539_113762, scaffold00003_113790_114374, scaffold00001_49637_48879, scaffold00001_50306_49704